Exopolysaccharide biosynthesis - Burkholderia sp. MS389
KEGG pathway burm00543
Organism: Burkholderia sp. MS389 (Prokaryotes > Bacteria > Betaproteobacteria > Burkholderia)
The steps and any description are KEGG's general ones. This genome's genes are matched to them by orthology.
Only part of this genome's gene assignments is listed here.
Class: Metabolism > Glycan biosynthesis and metabolism

[Genes]
- cysE (GJG85_11105): (GenBank) serine O-acetyltransferase [K00640; EC 2.3.1.30]
- GJG85_25735: serine acetyltransferase [K00640; EC 2.3.1.30]
- GJG85_27010: serine acetyltransferase [K00640; EC 2.3.1.30]
- pgaC (GJG85_17280): poly-beta-1,6-N-acetyl-D-glucosamine synthase [K11936; EC 2.4.1.-]
